# beta-Lactam resistance - Paenibacillus sp. E222
KEGG pathway pezz01501
Organism: Paenibacillus sp. E222 (Prokaryotes > Bacteria > Bacilli > Paenibacillus)
Derived from the reference map by orthology, which does not show that the pathway is active here.
Class: Human Diseases > Drug resistance: antimicrobial

Interactions and regulation (reference wiring, genes placed by orthology)
beta-Lactam antibiotics inhibits HW560_16095 [pbp1b], HW560_18470 [pbp2A]/HW560_30945 [pbp2A] and HW560_12475 [abcA].
beta-Lactam antibiotics indirectly activates HW560_15200 [oppA]/HW560_15205 [oppB]/HW560_15210 [oppC].
beta-Lactam antibiotics activates HW560_23200 [blaR1].
HW560_23200 [blaR1] inhibits HW560_23195 [blaI].
HW560_15200 [oppA]/HW560_15205 [oppB]/HW560_15210 [oppC] indirectly activates nagZ/HW560_19860 [nagZ]/HW560_21110 [nagZ].
nagZ/HW560_19860 [nagZ]/HW560_21110 [nagZ] indirectly inhibits HW560_23195 [blaI].

Genes
nagZ (HW560_03535): (GenBank) beta-N-acetylhexosaminidase [K01207; EC 3.2.1.52]
nagZ (HW560_14195): (GenBank) beta-N-acetylhexosaminidase [K01207; EC 3.2.1.52]
nagZ (HW560_16745): (GenBank) beta-N-acetylhexosaminidase [K01207; EC 3.2.1.52]
HW560_19860: S-layer homology domain-containing protein [K01207; EC 3.2.1.52]
HW560_21110: glycoside hydrolase family 3 protein [K01207; EC 3.2.1.52]
nagZ (HW560_25010): (GenBank) beta-N-acetylhexosaminidase [K01207; EC 3.2.1.52]
HW560_15200: peptide ABC transporter substrate-binding protein [K15580]
HW560_15205: ABC transporter permease [K15581]
HW560_15210: ABC transporter permease [K15582]
HW560_23200: peptidase M56 [K02172]
HW560_23195: BlaI/MecI/CopY family transcriptional regulator [K02171]
HW560_12475: ABC transporter ATP-binding protein [K18104; EC 7.6.2.2]
HW560_16095: transglycosylase domain-containing protein [K03693]
HW560_18470: PBP1A family penicillin-binding protein [K12555; EC 2.4.99.28, 3.4.16.4]
HW560_30945: PBP1A family penicillin-binding protein [K12555; EC 2.4.99.28, 3.4.16.4]
